AGORA2 Escherichia coli KTE178: Histidine metabolism
Organism: Escherichia coli KTE178
12 reactions and 9 genes.

1. ATP phosphoribosyltransferase, EC 2.4.2.17
   ATP + 5-Phospho-alpha-D-ribose 1-diphosphate => Diphosphate + 1-(5-Phosphoribosyl)-ATP  (cytosol)
   Genes: 1181726.3.2893_1.peg

2. phosphoribosyl-ATP pyrophosphatase, EC 3.6.1.31
   H2O + 1-(5-Phosphoribosyl)-ATP => H+ + Diphosphate + 1-(5-Phosphoribosyl)-AMP  (cytosol)
   Genes: 1181726.3.2900_5_4.peg

3. phosphoribosyl-AMP cyclohydrolase, EC 3.5.4.19
   H2O + 1-(5-Phosphoribosyl)-AMP => 1-(5-Phosphoribosyl)-5-[(5-phosphoribosylamino)methylideneamino]imidazole-4-carboxamide  (cytosol)
   Genes: 1181726.3.2900_5_4.peg

4. 1-(5-phosphoribosyl)-5-[(5-phosphoribosylamino)methylideneamino)imidazole-4-carboxamide isomerase, EC 5.3.1.16
   1-(5-Phosphoribosyl)-5-[(5-phosphoribosylamino)methylideneamino]imidazole-4-carboxamide <=> 5-[(5-phospho-1-deoxyribulos-1-ylamino)methylideneamino]-1-(5-phosphoribosyl)imidazole-4-carboxamide  (cytosol)
   Genes: 1181726.3.2898_6.peg

5. Imidazole-glycerol-3-phosphate synthase, EC 2.4.2.-
   L-glutamine + 5-[(5-phospho-1-deoxyribulos-1-ylamino)methylideneamino]-1-(5-phosphoribosyl)imidazole-4-carboxamide => 5-Amino-1-(5-Phospho-D-ribosyl)imidazole-4-carboxamide + D-erythro-1-(Imidazol-4-yl)glycerol 3-phosphate + L-glutamate + H+  (cytosol)
   Genes: 1181726.3.2897_7.peg

6. imidazoleglycerol-phosphate dehydratase, EC 4.2.1.19
   D-erythro-1-(Imidazol-4-yl)glycerol 3-phosphate => H2O + 3-(Imidazol-4-yl)-2-oxopropyl phosphate  (cytosol)
   Genes: 1181726.3.2896_11_8.peg

7. Histidinol-phosphate aminotransferase (EC 2.6.1.9)
   2-Oxoglutarate + L-Histidinol phosphate <=> L-glutamate + 3-(Imidazol-4-yl)-2-oxopropyl phosphate  (cytosol)
   Genes: 1181726.3.2895_9.peg

8. histidinol-phosphatase, EC 3.1.3.15
   H2O + L-Histidinol phosphate => L-Histidinol + phosphate  (cytosol)
   Genes: 1181726.3.2896_11_8.peg

9. histidinol dehydrogenase, EC 1.1.1.23
   H2O + L-Histidinol + 2 NAD+ => 3 H+ + L-histidine + 2 NADH  (cytosol)
   Genes: 1181726.3.2894_15.peg

10. L-histidinol:NAD+ oxidoreductase
   L-Histidinol + NAD+ <=> H+ + L-Histidinal + NADH  (cytosol)
   Genes: A137_RS10955

11. L-histidinal:NAD+ oxidoreductase
   H2O + L-Histidinal + NAD+ => 2 H+ + L-histidine + NADH  (cytosol)
   Genes: A137_RS10955

12. iad[c] amidohydrolase, EC 3.5.1.4
   H2O + Indole-3-acetamide => indole-3-acetate + Ammonium  (cytosol)
   Genes: A137_RS20855

Genes: 1181726.3.2893_1.peg, 1181726.3.2894_15.peg, A137_RS10955, 1181726.3.2896_11_8.peg, 1181726.3.2895_9.peg, 1181726.3.2897_7.peg, A137_RS20855, 1181726.3.2900_5_4.peg, 1181726.3.2898_6.peg